Inorganic Ion Transport and Metabolism in an organism or community that the file does not name
Subsystem of bin85.mdl (vicru93/Community-scale-metabolic-modelling-in-AD), a genome-scale metabolic model of an organism or community that the file does not name. It holds 6 reactions and 8 genes.
The model file names no subsystems; reactions are grouped by the subsystem or pathway that their identifiers have in BiGG, VMH, KEGG or MetaCyc, so a group may be only a fragment of its pathway.

1. Copper-transporting ATPase (rxn05528_c0), EC 3.6.3.4, 3.6.3.-
   H2O [cytosol] + ATP [cytosol] + Cu2+ [cytosol] => ADP [cytosol] + Phosphate [cytosol] + Cu2+ [extracellular space] + H+ [cytosol]
   Genes: bin85.fa_assembly.RAST.CDS.2464 and bin85.fa_assembly.RAST.CDS.2328

2. Proton sodium antiport (rxn05209_c0)
   H+ [cytosol] + Na+ [extracellular space] <=> H+ [extracellular space] + Na+ [cytosol]
   Genes: (bin85.fa_assembly.RAST.CDS.2515 and bin85.fa_assembly.RAST.CDS.2515_mRNA and bin85.fa_assembly.RAST.CDS.638_mRNA and bin85.fa_assembly.RAST.CDS.638) or (bin85.fa_assembly.RAST.CDS.497 and bin85.fa_assembly.RAST.CDS.497_mRNA)

3. Mercury (Hg+2) ABC transporter (periplasm) (rxn08715_c0)
   H2O [cytosol] + ATP [cytosol] + Hg2+ [cytosol] => ADP [cytosol] + Phosphate [cytosol] + H+ [cytosol] + Hg2+ [extracellular space]
   Genes: bin85.fa_assembly.RAST.CDS.2464 and bin85.fa_assembly.RAST.CDS.2328

4. ATP phosphohydrolase (ferric-ion-transporting) (rxn05195_c0), EC 3.6.3.30
   H2O [cytosol] + ATP [cytosol] + fe3 [extracellular space] => ADP [cytosol] + Phosphate [cytosol] + H+ [cytosol] + fe3 [cytosol]

5. enterobactin Fe(III) binding (spontaneous) (rxn08502_e0)
   Enterobactin + fe3 <=> Fe-enterochlin  (extracellular space)

6. calcium transport in/out via proton antiporter (rxn05514_c0), EC 2.A.19.-.-
   Ca2+ [extracellular space] + H+ [cytosol] => Ca2+ [cytosol] + H+ [extracellular space]

Genes: bin85.fa_assembly.RAST.CDS.2464, bin85.fa_assembly.RAST.CDS.2328, bin85.fa_assembly.RAST.CDS.2515, bin85.fa_assembly.RAST.CDS.2515_mRNA, bin85.fa_assembly.RAST.CDS.638_mRNA, bin85.fa_assembly.RAST.CDS.638, bin85.fa_assembly.RAST.CDS.497, bin85.fa_assembly.RAST.CDS.497_mRNA